Recon (CompBtBs/COBRAxy): Ubiquinone synthesis
Organism: an organism or community that the file does not name
18 reactions and 5 genes.

- H+ + NADH + 3-(4-Hydroxyphenyl)Pyruvate -> NAD+ + 3-(4-Hydroxyphenyl)Lactate in the mitochondrion. 3- (4-Hydroxyphenyl-)Lactate Formation (EC 1.1.1.222, 1.1.1.237), no gene assigned. PMID 11583838, 12232327. IT reaction involved in formation of 4-hydroxybenzoate from tyrosine.
- 3-(4-Hydroxyphenyl)Lactate -> H2O + Trans-4-Coumarate in the mitochondrion. 4-Hydroxycinnamate Formation (EC 4.2.1.-), no gene assigned. PMID 11583838, 12232327. IT reaction involved in formation of 4-hydroxybenzoate from tyrosine.
- CoA + ATP + Trans-4-Coumarate -> P-Coumaroyl Coenzyme A + AMP + Diphosphate in the mitochondrion. P-Coumaroyl Coenzyme A Formation (EC 6.2.1.12), no gene assigned. PMID 11583838, 12232327. IT reaction involved in formation of 4-hydroxybenzoate from tyrosine. (EC 6.2.1.12) .
- H2O + NAD+ + CoA + P-Coumaroyl Coenzyme A -> H+ + NADH + 4-Hydroxybenzoyl Coenzyme A + Acetyl Coenzyme A in the mitochondrion. 4-Hydroxybenzoyl Coenzyme A Formation, no gene assigned. PMID 11583838, 12232327. IT reaction involved in formation of 4-hydroxybenzoate from tyrosine.
- H2O + 4-Hydroxybenzoyl Coenzyme A -> H+ + CoA + 4-Hydroxybenzoate in the mitochondrion. 4-Hydroxybenzoate Formation (EC 3.1.2.23), no gene assigned. PMID 11583838, 12232327. IT reaction involved in formation of 4-hydroxybenzoate from tyrosine.
- 4-Hydroxybenzoate + All Trans Decaprenyl Diphosphate -> 3-Decaprenyl-4-Hydroxybenzoate + Diphosphate in the mitochondrion. Hydroxybenzoate Decaprenyltransferase (EC 2.5.1.39), encoded by G_27235__46__1. PMID 15153069, 1965190, 7380842. Used to make Ubiquinone-10 EC 2.5.1.- IT
- Oxygen + H+ + NADH + 3-Decaprenyl-4-Hydroxybenzoate -> H2O + NAD+ + 3-Decaprenyl-4,5-Dihdydroxybenzoate in the mitochondrion. Hydroxylation of 3-Decaprenyl-4-Hydroxybenzoate (NADH), no gene assigned. PMID 11051212. Used to make Ubiquinone-10 enzyme has not been identified yet. IT
- 3-Decaprenyl-4,5-Dihdydroxybenzoate + S-Adenosyl-L-Methionine -> H+ + S-Adenosyl-L-Homocysteine + 3-Decaprenyl-4-Hydroxy-5-Methoxybenzoate in the mitochondrion. Dihydroxydecaprenylbenzoate Methyltransferase (EC 2.1.1.114), encoded by G_51805__46__1. PMID 10777520, 1965190, 7380842. Used to make Ubiquinone-10 EC 2.1.1.114 IT
- H+ + 3-Decaprenyl-4-Hydroxy-5-Methoxybenzoate -> CO2 + 2-Decaprenyl-6-Methoxyphenol in the mitochondrion. 3-Decaprenyl-4-Hydroxy-5-Methoxybenzoate Decarboxylation (EC 4.1.1), no gene assigned. PMID 11051212, 7380842. enzyme has not been identified yet IT
- Oxygen + 2-Decaprenyl-6-Methoxyphenol -> H2O + 2-Decaprenyl-6-Methoxy-1,4-Benzoquinone in the mitochondrion. Ubiquinone Biosynthesis Monooxgenase Coq6, encoded by G_51004__46__1 or G_51004__46__1. PMID 11051212, 1965190, 7380842. _1.13.12.- IT
- S-Adenosyl-L-Methionine + 2-Decaprenyl-6-Methoxy-1,4-Benzoquinone -> H+ + S-Adenosyl-L-Homocysteine + 2-Decaprenyl-6-Methoxy-3-Methyl-1,4-Benzoquinone in the mitochondrion. Ubiquinone Biosynthesis Methyltransferase Coq5, no gene assigned. PMID 10777520, 1965190, 7380842.
- Oxygen + H+ + NADPH + 2-Decaprenyl-6-Methoxy-3-Methyl-1,4-Benzoquinone -> H2O + NADP+ + 2-Decaprenyl-5-Hydroxy-6-Methoxy-3-Methyl-1,4-Benzoquinone in the mitochondrion. Ubiquinone Biosynthesis Coq7 (EC 3.1.1.1), encoded by G_10229__46__1. PMID 11051212, 1965190, 7380842. _1.14.13.- IT
- S-Adenosyl-L-Methionine + 2-Decaprenyl-5-Hydroxy-6-Methoxy-3-Methyl-1,4-Benzoquinone -> H+ + S-Adenosyl-L-Homocysteine + Ubiquinone-10 in the mitochondrion. Methyltransferase Coq3, encoded by G_51805__46__1. PMID 10777520, 11051212, 1965190, 7380842. _2.1.1.114 IT
- Oxygen + 3 H+ + NADPH + 2-Decaprenyl-6-Methoxyphenol -> H2O + NADP+ + 2-Methoxy-6-All Trans-Decaprenyl-2-Methoxy-1,4-Benzoquinol in the mitochondrion. HMR 6907 (EC 1.14.13.-), encoded by G_51004__46__1.
- S-Adenosyl-L-Methionine + 2-Methoxy-6-All Trans-Decaprenyl-2-Methoxy-1,4-Benzoquinol -> H+ + S-Adenosyl-L-Homocysteine + 6-Methoxy-3-Methyl-2-All-Trans-Decaprenyl-1,4-Benzoquinol in the mitochondrion. 2-Methoxy-6-Polyprenyl-1, 4-Benzoquinol Methylase (EC 2.1.1.201), encoded by G_84274__46__1.
- Oxygen + H+ + NADPH + 6-Methoxy-3-Methyl-2-All-Trans-Decaprenyl-1,4-Benzoquinol -> H2O + NADP+ + 3-Demethylubiquinol-10 in the mitochondrion. HMR 6909 (EC 1.14.-.-), encoded by G_10229__46__1.
- S-Adenosyl-L-Methionine + 3-Demethylubiquinol-10 -> 3 H+ + S-Adenosyl-L-Homocysteine + Ubiquinol-10 in the mitochondrion. 3-Demethylubiquinol 3-O-Methyltransferase (EC 2.1.1.64), encoded by G_51805__46__1.
- Oxygen + H+ + NADPH + 3-Decaprenyl-4-Hydroxybenzoate -> H2O + NADP+ + 3-Decaprenyl-4,5-Dihdydroxybenzoate in the mitochondrion. Hydroxylation of 3-Decaprenyl-4-Hydroxybenzoate (NADPH), no gene assigned. PMID 11051212. Used to make Ubiquinone-10 enzyme has not been identified yet. IT